One subsystem of EX_glc__D_e10.0-EX_gthrd_e16.67Context_Model (extrevaro/e-merlin), a genome-scale metabolic model of Escherichia coli str. K-12 substr. MG1655: 10 reactions and 22 genes.
The model file names no subsystems; reactions are grouped by the subsystem or pathway that their identifiers have in BiGG, VMH, KEGG or MetaCyc, so a group may be only a fragment of its pathway.

- Cys Gly C5H10N2O3S + H2O => L-Cysteine + Glycine in the cytosol. Alanyl aminopeptidase (cys-gly) (EC 3.4.11.1, 3.4.11.2, 3.4.11.23), encoded by pepD or pepN or pepB or pepA.
- L-Cysteine + H2O => Hydrogen sulfide + Ammonium + Pyruvate in the cytosol. Cysteine Desulfhydrase (EC 4.4.1.1, 4.4.1.28, 4.4.1.8), encoded by metC or tnaA.
- O-Acetyl-L-serine + Hydrogen sulfide => Acetate + L-Cysteine + H+ in the cytosol. Cysteine synthase (EC 2.5.1.47, 2.5.1.65), encoded by cysK or cysM.
- D-Cysteine + H2O => Hydrogen sulfide + Ammonium + Pyruvate in the cytosol. D-cysteine desulfhydrase (EC 4.4.1.15), encoded by dcyD.
- ATP C10H12N5O13P3 + GTP C10H12N5O14P3 + H2O + Sulfate => Adenosine 5'-phosphosulfate + GDP C10H12N5O11P2 + Phosphate + Diphosphate in the cytosol. Sulfate adenyltransferase (EC 2.7.7.4), encoded by cysN and cysD.
- Adenosine 5'-phosphosulfate + ATP C10H12N5O13P3 => ADP C10H12N5O10P2 + H+ + 3'-Phosphoadenylyl sulfate in the cytosol. Adenylyl-sulfate kinase (EC 2.7.1.25), encoded by cysC.
- 3'-Phosphoadenylyl sulfate + Reduced thioredoxin => 2 H+ + Adenosine 3',5'-bisphosphate + Sulfite + Oxidized thioredoxin in the cytosol. Phosphoadenylyl-sulfate reductase (thioredoxin) (EC 1.8.4.8), encoded by (trxC and cysH) or (cysH and trxA).
- H2O + Adenosine 3',5'-bisphosphate => AMP C10H12N5O7P + Phosphate in the cytosol. 3',5'-bisphosphate nucleotidase (EC 3.1.3.7, 3.1.3.97), encoded by cysQ.
- 5 H+ + 3 NADPH + Sulfite => 3 H2O + Hydrogen sulfide + 3 NADP+ in the cytosol. Sulfite reductase (NADPH2) (EC 1.8.1.2), encoded by cysI and cysJ.
- Glutaredoxin (reduced) + 3'-Phosphoadenylyl sulfate => Glutaredoxin (oxidized) + 2 H+ + Adenosine 3',5'-bisphosphate + Sulfite in the cytosol. Phosphoadenylyl-sulfate reductase (glutaredoxin) (EC 1.8.4.8), encoded by (grxA and cysH) or (grxB and cysH) or (grxD and cysH) or (cysH and grxC).

Genes: cysC, pepD, pepN, pepB, pepA, cysQ, dcyD, metC, tnaA, cysK, cysM, trxC, cysH, trxA, grxA, grxB, grxD, grxC, cysN, cysD, cysI, cysJ

Subsystem: Cysteine Metabolism